AGORA 1.03 Bacillus timonensis 10403023: Reactions with no subsystem
Organism: Bacillus timonensis 10403023
10 reactions and 33 genes.

1. ATP synthase (four protons for one ATP) (ATPS4)
   ADP [cytosol] + 4 proton [extracellular space] + hydrogenphosphate [cytosol] → ATP [cytosol] + Water [cytosol] + 3 proton [cytosol]
   Genes: g.23344.CDS.2526 and (g.23344.CDS.2367 or g.23344.CDS.3125) and g.23344.CDS.2424 and unknown gene and g.23344.CDS.2239 and g.23344.CDS.2581 and g.23344.CDS.2057 and unknown genes

2. cytochrome oxidase bd (ubiquinol-8: 2 protons) (CYTBD)
   2 proton [cytosol] + 0.5 O2 [cytosol] + Ubiquinol-8 [cytosol] → Water [cytosol] + 2 proton [extracellular space] + Ubiquinone-8 [cytosol]
   Genes: unknown genes and g.23344.CDS.3775) or (g.23344.CDS.60 and unknown genes

3. menaquinol oxidase (7:2 protons) (CYTB_B3)
   4 proton [cytosol] + Menaquinol 7 [cytosol] + 0.5 O2 [cytosol] → Water [cytosol] + 4 proton [extracellular space] + Menaquinone 7 [cytosol]
   Genes: g.23344.CDS.3681 and g.23344.CDS.3920 and g.23344.CDS.3311 and g.23344.CDS.3604

4. NADH dehydrogenase (ubiquinone-8 ) (NADH5)
   proton + Nicotinamide adenine dinucleotide - reduced + Ubiquinone-8 → Nicotinamide adenine dinucleotide + Ubiquinol-8  (cytosol)
   Genes: (g.23344.CDS.1190 or g.23344.CDS.1395 or g.23344.CDS.3640 or g.23344.CDS.3394 or g.23344.CDS.232) or g.23344.CDS.4304

5. NADH dehydrogenase (ubiquinone-8 & 3.5 protons) (NADH6), EC 1.6.5.3
   4.5 proton [cytosol] + Nicotinamide adenine dinucleotide - reduced [cytosol] + Ubiquinone-8 [cytosol] → 3.5 proton [extracellular space] + Nicotinamide adenine dinucleotide [cytosol] + Ubiquinol-8 [cytosol]
   Genes: g.23344.CDS.2115 and unknown gene and g.23344.CDS.2773 and unknown genes and g.23344.CDS.2463 and g.23344.CDS.2337 and g.23344.CDS.2447 and g.23344.CDS.2033 and g.23344.CDS.2584 and g.23344.CDS.2153 and g.23344.CDS.2891 and g.23344.CDS.2445 and g.23344.CDS.2130

6. NADH dehydrogenase (demethylmenaquinone-8 & 0 protons) (NADH9)
   2-Demethylmenaquinone 8 + proton + Nicotinamide adenine dinucleotide - reduced → 2-Demethylmenaquinol 8 + Nicotinamide adenine dinucleotide  (cytosol)
   Genes: (g.23344.CDS.232 or g.23344.CDS.3640 or g.23344.CDS.3394 or g.23344.CDS.1190 or g.23344.CDS.1395) or g.23344.CDS.4304

7. nitrite Reductase (NADH) (NTRIR2x), EC 1.7.1.15, 1.7.1.4
   5 proton + 3 Nicotinamide adenine dinucleotide - reduced + Nitrite → 2 Water + 3 Nicotinamide adenine dinucleotide + Ammonium  (cytosol)
   Genes: (g.23344.CDS.3994 or g.23344.CDS.1552 or g.23344.CDS.1683) and unknown genes

8. cytochrome oxidase bd (menaquinol-8: 2 protons) (CYTBD2)
   2 proton [cytosol] + Menaquinol 8 [cytosol] + 0.5 O2 [cytosol] → Water [cytosol] + 2 proton [extracellular space] + Menaquinone 8 [cytosol]
   Genes: g.23344.CDS.3775

9. NADH dehydrogenase (menaquinone-8 & 0 protons) (NADH10)
   proton + Menaquinone 8 + Nicotinamide adenine dinucleotide - reduced → Menaquinol 8 + Nicotinamide adenine dinucleotide  (cytosol)
   Genes: (g.23344.CDS.232 or g.23344.CDS.1190 or g.23344.CDS.1395 or g.23344.CDS.3640 or g.23344.CDS.3394) or g.23344.CDS.4304

10. biomass092
   0.0079397 10-Formyltetrahydrofolate + 0.0079397 2-Demethylmenaquinone 8 + 0.0079397 5-Methyltetrahydrofolate + 0.0079397 acyl carrier protein + 0.0018061 Peptidoglycan polymer (n subunits) + 0.0079397 Adenosylcobalamin + 0.0018061 Anteisoheptadecanoyllipoteichoic acid (n=24), linked, unsubstituted + 0.0018061 Anteisoheptadecanoyllipoteichoic acid (n=24), linked, N-acetyl-D-glucosamine + 0.0018061 Anteisoheptadecanoyllipoteichoic acid (n=24), linked, D-alanine substituted + 0.0018061 Anteisoheptadecanoyllipoteichoic acid (n=24), linked, glucose substituted + 0.26756 L-alanine + 0.0079397 S-Adenosyl-L-methionine + 0.1934 L-argininium(1+) + 0.14833 L-asparagine + 0.14833 L-aspartate(1-) + 41.2914 ATP + 0.0079397 calcium(2+) + 0.0079397 Chloride + 0.0085871 cardiolipin (tetraoctadecanoyl, n-C18:0) + 0.0085871 cardiolipin (14-methyl-hexadecanoyl, anteiso-C17) + 0.0085871 cardiolipin (15-methyl-hexadecanoyl, iso-C17) + 0.0079397 Coenzyme A + 0.0079397 Co2+ + 0.026124 CTP + 0.0079397 Cu2+ + 0.056954 L-cysteine + 0.016857 dATP + 0.01002 dCTP + 0.01002 dGTP + DNA replication + 0.016857 dTTP + 0.0079397 Flavin adenine dinucleotide oxidized + 0.0079397 Fe2+ + 0.0079397 Fe3+ + 0.26101 L-glutamine + 0.26101 L-glutamate(1-) + 0.40933 Glycine + 0.0018061 glycerol teichoic acid (n=45), linked, unsubstituted + 0.0018061 glycerol teichoic acid (n=45), linked, D-ala substituted + 0.0018061 glycerol teichoic acid (n=45), linked, glucose substituted + 0.0079397 Reduced glutathione + 0.042403 GTP + 41.257 proton + 0.081948 L-histidine + 0.0018061 Isoheptadecanoyllipoteichoic acid (n=24), linked, unsubstituted + 0.0018061 Isoheptadecanoyllipoteichoic acid (n=24), linked, N-acetyl-D-glucosamine + 0.0018061 Isoheptadecanoyllipoteichoic acid (n=24), linked, D-alanine substituted + 0.0018061 Isoheptadecanoyllipoteichoic acid (n=24), linked, glucose substituted + 0.27043 L-isoleucine + 0.0079397 potassium + 0.34746 L-leucine + 0.3237 L-lysinium(1+) + 0.1135 L-methionine + 0.0079397 magnesium + 0.0079397 Mn2+ + 0.0079397 Menaquinone 8 + 0.0079397 Nicotinamide adenine dinucleotide + 0.0079397 Nicotinamide adenine dinucleotide phosphate + 0.0085871 phosphatidylethanolamine (dioctadecanoyl, n-C18:0) + 0.0085871 Phosphatidylethanolamine (14-methyl-hexadecanoyl, anteiso-C17) + 0.0085871 Phosphatidylethanolamine (15-methyl-hexadecanoyl, iso-C17) + 0.0085871 Phosphatidylglycerol (dioctadecanoyl, n-C18:0) + 0.0085871 Phosphatidylglycerol (14-methyl-hexadecanoyl, anteiso-C17) + 0.0085871 Phosphatidylglycerol (15-methyl-hexadecanoyl, iso-C17) + 0.17619 L-phenylalanine + 0.0079397 Protoheme + 0.16103 L-proline + Protein biosynthesis + 0.0079397 Putrescine + 0.0079397 Pyridoxal 5-phosphate + 0.0079397 Ubiquinone-8 + 0.0079397 Riboflavin + RNA transcription + 0.21675 L-serine + 0.0079397 Siroheme + 0.0079397 sulfate + 0.0079397 Spermidine + 0.0018061 Stearoyllipoteichoic acid (n=24), linked, unsubstituted + 0.0018061 Stearoyllipoteichoic acid (n=24), linked, N-acetyl-D-glucosamine + 0.0018061 Stearoyllipoteichoic acid (n=24), linked, D-alanine substituted + 0.0018061 Stearoyllipoteichoic acid (n=24), linked, glucose substituted + 0.0018061 minor teichoic acid (acetylgalactosamine glucose phosphate, n=30) + 0.0079397 5,6,7,8-Tetrahydrofolate + 0.0079397 Thiamine diphosphate + 0.18684 L-threonine + 0.054496 L-tryptophan + 0.11104 L-tyrosine + 0.0018061 Undecaprenyl diphosphate + 0.028225 UTP + 0.30772 L-valine + 0.0079397 Zinc → 0.0072242 Peptidoglycan polymer (n-1 subunits) + 41.257 ADP + 0.0079397 apoprotein + Produced biomass + 0.0079397 Cobinamide + 0.0079397 5,6-Dimethylbenzimidazole + 45.354 Water + 41.2491 hydrogenphosphate + 0.1849 Diphosphate  (cytosol)

Genes: g.23344.CDS.2526, g.23344.CDS.2367, g.23344.CDS.3125, g.23344.CDS.2424, g.23344.CDS.2239, g.23344.CDS.2581, g.23344.CDS.2057, g.23344.CDS.3775, g.23344.CDS.60, g.23344.CDS.3681, g.23344.CDS.3920, g.23344.CDS.3311, g.23344.CDS.3604, g.23344.CDS.232, g.23344.CDS.1190, g.23344.CDS.1395, g.23344.CDS.3640, g.23344.CDS.3394, g.23344.CDS.4304, g.23344.CDS.2115, g.23344.CDS.2773, g.23344.CDS.2463, g.23344.CDS.2337, g.23344.CDS.2447, g.23344.CDS.2033, g.23344.CDS.2584, g.23344.CDS.2153, g.23344.CDS.2891, g.23344.CDS.2445, g.23344.CDS.2130, g.23344.CDS.3994, g.23344.CDS.1552, g.23344.CDS.1683